One subsystem of iGC535_Chlorobenzene (cristalzucsd/Nitrosomonaseuropaea), a genome-scale metabolic model of an organism or community that the file does not name: 4 reactions.
The model file names no subsystems; reactions are grouped by the subsystem or pathway that their identifiers have in BiGG, VMH, KEGG or MetaCyc, so a group may be only a fragment of its pathway.

Boundary reactions, cytosol, leaves the system: Succinate; S-Adenosyl-4-methylthio-2-oxobutanoate; 5'-Deoxyadenosine; P-Cresol.

Subsystem: Intracellular demand